The Consensus Genome-Scale Metabolic Model of Kluyveromyces marxianus (LabFisUFV/KmarxianusEthanol): genome-scale metabolic model of Kluyveromyces marxianus
File ecKmarx.mat in the GitHub repository LabFisUFV/KmarxianusEthanol.

The model has 10597 reactions, 2523 metabolites and 997 genes. Metabolites by compartment: cytoplasm 1899, mitochondrion 359, extracellular 191, endoplasmic Reticulum 74.

Subsystems (reactions, genes):
- Transport reactions (facilitated diffusion): 4534, 113
- Transport reactions (diffusion): 1461, 105
- Reactions with no subsystem: 991, 928
- Transport reaction (active diffusion): 554, 39
- Other reactions: 245, 110
- Fatty acid biosynthesis: 222, 7
- Tyrosine metabolism: 218, 14
- Exchange reactions: 182, 0
- Purine metabolism: 134, 62
- Pyrimidine metabolism: 122, 36
- Fatty acid elongation: 99, 5
- Glycolysis / Gluconeogenesis: 98, 47
- Glycine, serine and threonine metabolism: 88, 34
- Cysteine and methionine metabolism: 77, 27
- Glycerophospholipid metabolism: 64, 29
- Phenylalanine metabolism: 64, 18
- N-Glycan biosynthesis: 58, 20
- Arginine and proline metabolism: 57, 28
- Glycerolipid metabolism: 49, 28
- Citrate cycle (TCA cycle): 48, 21
- Alanine, aspartate and glutamate metabolism: 47, 23
- Other types of O-glycan biosynthesis: 46, 11
- Drug metabolism - cytochrome P450: 45, 9
- Lysine degradation: 40, 11
- One carbon pool by folate: 39, 10
- Valine, leucine and isoleucine biosynthesis: 34, 12
- Biosynthesis of unsaturated fatty acids: 33, 8
- Valine, leucine and isoleucine degradation: 32, 4
- Histidine metabolism: 32, 16
- Ubiquinone and other terpenoid-quinone biosynthesis: 32, 11
- Sphingolipid metabolism: 29, 18
- Pentose phosphate pathway: 28, 16
- Phenylalanine, tyrosine and tryptophan biosynthesis: 28, 14
- Caprolactam degradation: 28, 13
- Aminoacyl-tRNA biosynthesis: 28, 26
- Inositol phosphate metabolism: 26, 17
- Fatty acid metabolism: 26, 8
- Nicotinate and nicotinamide metabolism: 26, 13
- Pentose and glucuronate interconversions: 25, 13
- Fructose and mannose metabolism: 24, 13
- Starch and sucrose metabolism: 23, 13
- Oxidative phosphorylation: 23, 22
- Amino sugar and nucleotide sugar metabolism: 22, 13
- Pyruvate metabolism: 22, 11
- Methane metabolism: 22, 10
- Propanoate metabolism: 21, 9
- Glycosylphosphatidylinositol(GPI)-anchor biosynthesis: 21, 13
- Folate biosynthesis: 21, 7
- Porphyrin and chlorophyll metabolism: 21, 15
- Lysine biosynthesis: 20, 7
- Steroid biosynthesis: 18, 15
- alpha-Linolenic acid metabolism: 18, 2
- Tryptophan metabolism: 18, 7
- Glutathione metabolism: 18, 11
- beta-Alanine metabolism: 17, 12
- Riboflavin metabolism: 17, 11
- Terpenoid backbone biosynthesis: 15, 9
- Biotin metabolism: 14, 4
- Retinol metabolism: 14, 7
- Aminobenzoate degradation: 14, 5
- Pantothenate and CoA biosynthesis: 13, 11
- Thiamine metabolism: 12, 6
- Vitamin B6 metabolism: 11, 6
- Butanoate metabolism: 10, 4
- Arachidonic acid metabolism: 10, 4
- Selenocompound metabolism: 10, 7
- Galactose metabolism: 9, 7
- Biomass formation: 9, 0
- Nitrogen metabolism: 8, 4
- Styrene degradation: 8, 2
- Primary bile acid biosynthesis: 7, 3
- Streptomycin biosynthesis: 7, 4
- Steroid hormone biosynthesis: 6, 3
- D-Arginine and D-ornithine metabolism: 6, 2
- Various types of N-glycan biosynthesis: 6, 3
- Lipoic acid metabolism: 6, 2
- Geraniol degradation: 6, 2
- Ascorbate and aldarate metabolism: 5, 2
- Carbon fixation in photosynthetic organisms: 5, 4
- Drug metabolism - other enzymes: 5, 3
- Sulfur metabolism: 4, 4
- Ether lipid metabolism: 4, 1
- Zeatin biosynthesis: 4, 1
- Limonene and pinene degradation: 4, 1
- Fluorobenzoate degradation: 4, 1
- Chlorocyclohexane and chlorobenzene degradation: 4, 1
- Toluene degradation: 4, 2
- Naphthalene degradation: 4, 1
- Glyoxylate and dicarboxylate metabolism: 3, 3
- Isomerization reactions: 3, 0
- Cyanoamino acid metabolism: 2, 2
- C5-Branched dibasic acid metabolism: 1, 2
- Synthesis and degradation of ketone bodies: 1, 1
- Taurine and hypotaurine metabolism: 1, 1
- Phosphonate and phosphinate metabolism: 1, 1
- Tetracycline biosynthesis: 1, 1
- Exchange and demand reactions: 1, 0

Biomass reaction biomass pseudoreaction: 1e-06 3,5-cyclic AMP [cytoplasm] + 59.276 ATP [cytoplasm] + 1e-06 coenzyme A [cytoplasm] + 1e-06 FAD [cytoplasm] + 1e-06 ferroheme b [mitochondrion] + 1e-06 glutathione [cytoplasm] + 59.276 H2O [cytoplasm] + 1e-06 NAD [cytoplasm] + 1e-06 NADP(+) [cytoplasm] + 0.00099 riboflavin [cytoplasm] + 0.02 sulphate [cytoplasm] + 1e-06 THF [cytoplasm] + 1e-06 TTP [cytoplasm] + 0.39163 protein [cytoplasm] + 0.4946 carbohydrate [cytoplasm] + 0.0026817 DNA [cytoplasm] + 0.052356 lipid [cytoplasm] + 0.053498 RNA [cytoplasm] => 59.276 ADP [cytoplasm] + 59.305 phosphate [cytoplasm] + biomass [extracellular]